A KEGG organism pathway
Organism: Microbacterium sp. BH-3-3-3 (Prokaryotes > Bacteria > Actinomycetota > Microbacterium)
The steps and any description are KEGG's general ones. This genome's genes are matched to them by orthology.

## Reaction sequence 1 (genes listed for only part of it)
(1) L-Leucine <=> 4-Methyl-2-oxopentanoate. L-Leucine + 2-Oxoglutarate <=> 4-Methyl-2-oxopentanoate + L-Glutamate (R01090, EC 2.6.1.42). Catalysed by branched-chain amino acid aminotransferase: BJP65_15940.
(2) 4-Methyl-2-oxopentanoate + Enzyme N6-(lipoyl)lysine => [Dihydrolipoyllysine-residue (2-methylpropanoyl)transferase] S-(3-methylbutanoyl)dihydrolipoyllysine. 4-Methyl-2-oxopentanoate + Thiamin diphosphate <=> 3-Methyl-1-hydroxybutyl-ThPP + CO2 (R07601, EC 1.2.4.4). Catalysed by 2-oxoisovalerate dehydrogenase E1 component subunit alpha: BJP65_09430, BJP65_01940; 2-oxoisovalerate dehydrogenase E1 component subunit beta: BJP65_09435, BJP65_01935. Then: 3-Methyl-1-hydroxybutyl-ThPP + Enzyme N6-(lipoyl)lysine <=> [Dihydrolipoyllysine-residue (2-methylpropanoyl)transferase] S-(3-methylbutanoyl)dihydrolipoyllysine + Thiamin diphosphate (R07602, EC 1.2.4.4). Catalysed by 2-oxoisovalerate dehydrogenase E1 component subunit alpha: BJP65_09430, BJP65_01940; 2-oxoisovalerate dehydrogenase E1 component subunit beta: BJP65_09435, BJP65_01935.
(3) [Dihydrolipoyllysine-residue (2-methylpropanoyl)transferase] S-(3-methylbutanoyl)dihydrolipoyllysine => 3-Methylbutanoyl-CoA + Enzyme N6-(dihydrolipoyl)lysine. 3-Methylbutanoyl-CoA + Enzyme N6-(dihydrolipoyl)lysine <=> CoA + [Dihydrolipoyllysine-residue (2-methylpropanoyl)transferase] S-(3-methylbutanoyl)dihydrolipoyllysine (R04097, EC 2.3.1.168). Catalysed by 2-oxoisovalerate dehydrogenase E2 component (dihydrolipoyl transacylase): BJP65_01930, BJP65_09440.
(4) Enzyme N6-(dihydrolipoyl)lysine => Enzyme N6-(lipoyl)lysine. Enzyme N6-(dihydrolipoyl)lysine + NAD+ <=> Enzyme N6-(lipoyl)lysine + NADH + H+ (R07618, EC 1.8.1.4). Catalysed by dihydrolipoyl dehydrogenase: BJP65_01130, BJP65_02840.
(5) From the product of step 3: 3-Methylbutanoyl-CoA => 3-Methylcrotonyl-CoA. Reaction R04095. No gene is listed for this step.
(6) 3-Methylcrotonyl-CoA => 3-Methylglutaconyl-CoA. ATP + 3-Methylcrotonyl-CoA + HCO3- <=> ADP + Orthophosphate + 3-Methylglutaconyl-CoA (R04138, EC 6.4.1.4). Catalysed by 3-methylcrotonyl-CoA carboxylase alpha subunit: BJP65_01915; 3-methylcrotonyl-CoA carboxylase beta subunit: BJP65_01920.
(7) 3-Methylglutaconyl-CoA <=> (S)-3-Hydroxy-3-methylglutaryl-CoA. Reaction R02085. No gene is listed for this step.
(8) (S)-3-Hydroxy-3-methylglutaryl-CoA => Acetoacetate. (S)-3-Hydroxy-3-methylglutaryl-CoA <=> Acetyl-CoA + Acetoacetate (R01360, EC 4.1.3.4). Catalysed by hydroxymethylglutaryl-CoA lyase: BJP65_11485.

## Further reactions
* Propanoyl-CoA => (S)-Methylmalonyl-CoA. ATP + Propanoyl-CoA + HCO3- <=> ADP + Orthophosphate + (S)-Methylmalonyl-CoA (R01859, EC 6.4.1.3). Catalysed by acetyl-CoA/propionyl-CoA/long-chain acyl-CoA carboxylase, biotin carboxylase, biotin carboxyl carrier protein: BJP65_04820; propionyl-CoA/long-chain acyl-CoA carboxylase carboxyl transferase subunit: BJP65_04785.
* L-Leucine <=> 4-Methyl-2-oxopentanoate. L-Leucine + H2O + NAD+ <=> 4-Methyl-2-oxopentanoate + Ammonia + NADH + H+ (R01088, EC 1.4.1.9). Catalysed by leucine dehydrogenase: BJP65_14465.
* 3-Methyl-2-oxobutanoic acid + Thiamin diphosphate => 2-Methyl-1-hydroxypropyl-ThPP. 3-Methyl-2-oxobutanoic acid + Thiamin diphosphate <=> 2-Methyl-1-hydroxypropyl-ThPP + CO2 (R07599, EC 1.2.4.4). Catalysed by 2-oxoisovalerate dehydrogenase E1 component subunit alpha: BJP65_09430, BJP65_01940; 2-oxoisovalerate dehydrogenase E1 component subunit beta: BJP65_09435, BJP65_01935.
* 2-Methyl-1-hydroxypropyl-ThPP + Enzyme N6-(lipoyl)lysine <=> [Dihydrolipoyllysine-residue (2-methylpropanoyl)transferase] S-(2-methylpropanoyl)dihydrolipoyllysine + Thiamin diphosphate (R07600, EC 1.2.4.4). Catalysed by 2-oxoisovalerate dehydrogenase E1 component subunit alpha: BJP65_09430, BJP65_01940; 2-oxoisovalerate dehydrogenase E1 component subunit beta: BJP65_09435, BJP65_01935.
* (S)-3-Methyl-2-oxopentanoic acid + Thiamin diphosphate => 2-Methyl-1-hydroxybutyl-ThPP. (S)-3-Methyl-2-oxopentanoic acid + Thiamin diphosphate <=> 2-Methyl-1-hydroxybutyl-ThPP + CO2 (R07603, EC 1.2.4.4). Catalysed by 2-oxoisovalerate dehydrogenase E1 component subunit alpha: BJP65_09430, BJP65_01940; 2-oxoisovalerate dehydrogenase E1 component subunit beta: BJP65_09435, BJP65_01935.
* Enzyme N6-(lipoyl)lysine + 2-Methyl-1-hydroxybutyl-ThPP => [Dihydrolipoyllysine-residue (2-methylpropanoyl)transferase] S-(2-methylbutanoyl)dihydrolipoyllysine + Thiamin diphosphate. 2-Methyl-1-hydroxybutyl-ThPP + Enzyme N6-(lipoyl)lysine <=> [Dihydrolipoyllysine-residue (2-methylpropanoyl)transferase] S-(2-methylbutanoyl)dihydrolipoyllysine + Thiamin diphosphate (R07604, EC 1.2.4.4). Catalysed by 2-oxoisovalerate dehydrogenase E1 component subunit alpha: BJP65_09430, BJP65_01940; 2-oxoisovalerate dehydrogenase E1 component subunit beta: BJP65_09435, BJP65_01935.
* [Dihydrolipoyllysine-residue (2-methylpropanoyl)transferase] S-(2-methylbutanoyl)dihydrolipoyllysine => (S)-2-Methylbutanoyl-CoA + Enzyme N6-(dihydrolipoyl)lysine. (S)-2-Methylbutanoyl-CoA + Enzyme N6-(dihydrolipoyl)lysine <=> CoA + [Dihydrolipoyllysine-residue (2-methylpropanoyl)transferase] S-(2-methylbutanoyl)dihydrolipoyllysine (R03174, EC 2.3.1.168). Catalysed by 2-oxoisovalerate dehydrogenase E2 component (dihydrolipoyl transacylase): BJP65_01930, BJP65_09440.
* (S)-2-Methylbutanoyl-CoA => 2-Methylbut-2-enoyl-CoA. (S)-2-Methylbutanoyl-CoA + Acceptor <=> 2-Methylbut-2-enoyl-CoA + Reduced acceptor (R03172, EC 1.3.8.5). Catalysed by short-chain 2-methylacyl-CoA dehydrogenase: BJP65_01910.
* 2-Methylbut-2-enoyl-CoA => (2S,3S)-3-Hydroxy-2-methylbutanoyl-CoA. (2S,3S)-3-Hydroxy-2-methylbutanoyl-CoA <=> 2-Methylbut-2-enoyl-CoA + H2O (R04204, EC 4.2.1.17). Catalysed by enoyl-CoA hydratase: BJP65_10640.
* 2-Methylacetoacetyl-CoA => Propanoyl-CoA + Acetyl-CoA. Propanoyl-CoA + Acetyl-CoA <=> CoA + 2-Methylacetoacetyl-CoA (R00927, EC 2.3.1.16). Catalysed by acetyl-CoA acyltransferase: BJP65_01235.
* Acetyl-CoA <=> Acetoacetyl-CoA. 2 Acetyl-CoA <=> CoA + Acetoacetyl-CoA (R00238, EC 2.3.1.16, 2.3.1.9). Catalysed by acetyl-CoA C-acetyltransferase: BJP65_10615, BJP65_15870; acetyl-CoA acyltransferase: BJP65_01235.
* [Dihydrolipoyllysine-residue (2-methylpropanoyl)transferase] S-(2-methylpropanoyl)dihydrolipoyllysine => 2-Methylpropanoyl-CoA + Enzyme N6-(dihydrolipoyl)lysine. 2-Methylpropanoyl-CoA + Enzyme N6-(dihydrolipoyl)lysine <=> CoA + [Dihydrolipoyllysine-residue (2-methylpropanoyl)transferase] S-(2-methylpropanoyl)dihydrolipoyllysine (R02662, EC 2.3.1.168). Catalysed by 2-oxoisovalerate dehydrogenase E2 component (dihydrolipoyl transacylase): BJP65_01930, BJP65_09440.
* 2-Methylpropanoyl-CoA => 2-Methylprop-2-enoyl-CoA. 2-Methylpropanoyl-CoA + Acceptor <=> 2-Methylprop-2-enoyl-CoA + Reduced acceptor (R02661, EC 1.3.8.5). Catalysed by short-chain 2-methylacyl-CoA dehydrogenase: BJP65_01910.
* 2-Methylprop-2-enoyl-CoA => (S)-3-Hydroxyisobutyryl-CoA. 2-Methylprop-2-enoyl-CoA + H2O <=> (S)-3-Hydroxyisobutyryl-CoA (R04224, EC 4.2.1.17). Catalysed by enoyl-CoA hydratase: BJP65_10640.
* 3-Methylcrotonyl-CoA <=> 3-Hydroxyisovaleryl-CoA. 3-Hydroxyisovaleryl-CoA <=> 3-Methylcrotonyl-CoA + H2O (R04137, EC 4.2.1.17). Catalysed by enoyl-CoA hydratase: BJP65_10640.
* Acetoacetate <=> Acetoacetyl-CoA. Succinyl-CoA + Acetoacetate <=> Succinate + Acetoacetyl-CoA (R00410, EC 2.8.3.5). Catalysed by 3-oxoacid CoA-transferase subunit B: BJP65_15865.
* L-Valine <=> 3-Methyl-2-oxobutanoic acid. L-Valine + 2-Oxoglutarate <=> 3-Methyl-2-oxobutanoic acid + L-Glutamate (R01214, EC 2.6.1.42). Catalysed by branched-chain amino acid aminotransferase: BJP65_15940.
* L-Valine <=> 3-Methyl-2-oxobutanoic acid. L-Valine + H2O + NAD+ <=> 3-Methyl-2-oxobutanoic acid + Ammonia + NADH + H+ (R01434, EC 1.4.1.9). Catalysed by leucine dehydrogenase: BJP65_14465.
* 2-Methyl-3-oxopropanoate => Propanoyl-CoA. 2-Methyl-3-oxopropanoate + CoA + NAD+ <=> Propanoyl-CoA + CO2 + NADH + H+ (R00922, EC 1.2.1.27). Catalysed by malonate-semialdehyde dehydrogenase (acetylating) / methylmalonate-semialdehyde dehydrogenase: BJP65_09480.
* L-Isoleucine <=> (S)-3-Methyl-2-oxopentanoic acid. L-Isoleucine + 2-Oxoglutarate <=> (S)-3-Methyl-2-oxopentanoic acid + L-Glutamate (R02199, EC 2.6.1.42). Catalysed by branched-chain amino acid aminotransferase: BJP65_15940.
* L-3-Aminoisobutanoate <=> (S)-Methylmalonate semialdehyde. L-3-Aminoisobutanoate + 2-Oxoglutarate <=> (S)-Methylmalonate semialdehyde + L-Glutamate (R04188, EC 2.6.1.22). Catalysed by 4-aminobutyrate aminotransferase / (S)-3-amino-2-methylpropionate transaminase / 5-aminovalerate transaminase: BJP65_12860.

This pathway is Valine, leucine and isoleucine degradation - Microbacterium sp. BH-3-3-3.
KEGG pathway mih00280
Class: Metabolism > Amino acid metabolism
